AGORA2 Klebsiella pneumoniae 342: Vitamin A metabolism
Organism: Klebsiella pneumoniae 342
6 reactions and 23 genes.
Reactions are grouped by the subsystem they have in other AGORA2 strains.

reaction | equation | compartment | EC | gene rule | PMID
Retinol Dehydrogenase (All-Trans) | NAD+ + All-trans-Retinol <-> H+ + NADH + All-trans-Retinal | cytoplasm | 1.1.1.1, 1.1.1.105 | KPK_RS11130 or WP_012540363.1 or WP_012543067.1 or KPK_RS10110 or WP_012541459.1 or WP_050774485.1 or WP_012541772.1 or WP_041165372.1 or KPK_RS00345 or KPK_RS13140 or KPK_RS23615 or WP_012541151.1 or KPK_RS01175 or WP_012967962.1 or KPK_RS11965 or WP_012542063.1 or WP_009486244.1 | -
Retinal Dehydrogenase | H2O + NAD+ + All-trans-Retinal -> 2 H+ + NADH + all-trans-retinoate | cytoplasm | 1.2.1.36 | KPK_RS14380 | -
Retinol Isomerase (11-Cis) | All-trans-Retinol <-> 11-cis-retinol | cytoplasm | 5.2.1.7 | WP_012542224.1 or WP_002922909.1 | -
Long-Chain-Alcohol O-Fatty-Acyltransferase | Palmitoyl-CoA (n-C16:0CoA) + 11-cis-retinol <-> 11-Cis-Retinyl-Palmitate + CoA | cytoplasm | 2.3.1.75, 2.3.1.76, 2.3.1.135 | WP_008803939.1 or KPK_RS07055 or WP_012540923.1 | -
Acyl-CoA:retinol O-acyltransferase | Acyl coenzyme A + All-trans-Retinol <-> Retinyl Ester + CoA + H+ | cytoplasm | - | WP_008803939.1 or KPK_RS07055 or WP_012540923.1 | -
retinal:NAD+ oxidoreductase | 9-cis-Retinal + H2O + NAD+ <-> 9-cis-retinoate + 2 H+ + NADH | cytoplasm | - | KPK_RS14380 | -

Genes: WP_008803939.1, KPK_RS07055, WP_012540923.1, KPK_RS14380, KPK_RS11130, WP_012540363.1, WP_012543067.1, KPK_RS10110, WP_012541459.1, WP_050774485.1, WP_012541772.1, WP_041165372.1, KPK_RS00345, KPK_RS13140, KPK_RS23615, WP_012541151.1, KPK_RS01175, WP_012967962.1, KPK_RS11965, WP_012542063.1, WP_009486244.1, WP_012542224.1, WP_002922909.1